00380 - Tryptophan metabolism in an organism or community that the file does not name
Subsystem of Geobacillus thermoglucosidasius genome-scale model (biosustain/p-thermo), a genome-scale metabolic model of an organism or community that the file does not name. It holds 3 reactions and 3 genes.

reaction | equation | compartment | EC | gene rule | PMID
Acetyl-CoA:acetyl-CoA C-acetyltransferase | 2 Acetyl-CoA + H+ ⇌ CoA + Acetoacetyl-CoA | cytosol | 2.3.1.9 | RTMO01628 or RTMO00176 | -
(S)-3-Hydroxybutanoyl-CoA:NAD+ oxidoreductase | NAD+ + (S)-3-Hydroxybutanoyl-CoA ⇌ Acetoacetyl-CoA + NADH + H+ | cytosol | 1.1.1.35 | RTMO02306 | -
(S)-3-hydroxybutanoyl-CoA hydro-lyase | (S)-3-Hydroxybutanoyl-CoA ⇌ H2O + Crotonoyl-CoA | cytosol | 4.2.1.17 | - | -

Genes: RTMO01628, RTMO00176, RTMO02306